PstKB (ampinzonv/PstKB): NAD/NADH phosphorylation and dephosphorylation
Organism: an organism or community that the file does not name
3 reactions.
The model file names no subsystems; reactions are grouped by the subsystem or pathway that their identifiers have in BiGG, VMH, KEGG or MetaCyc, so a group may be only a fragment of its pathway.

1. ATP:NADH 2'-phosphotransferase, EC 2.7.1.86
   ATP + NADH => H+ + ADP + NADPH  (cytosol)

2. ATP:NADH 2'-phosphotransferase, EC 2.7.1.86
   ATP + NADH => H+ + NADPH + ADP  (compartment x0)

3. RXN-7703, EC 3.1.3.-
   H2O + NADPH <=> Phosphate + NADH  (cytosol)